Pyrimidine metabolism - Streptococcus suis TL13 (serotype 16)
KEGG pathway ssut00240
Organism: Streptococcus suis TL13 (serotype 16) (Prokaryotes > Bacteria > Bacilli > Streptococcus)
Projected from a reference pathway through KEGG orthologs, so not all of it need apply to this organism.
Class: Metabolism > Nucleotide metabolism

Pyrimidine deoxyribonucleotide biosynthesis, UDP => dTTP (module M00938, complete in this genome):
1) UDP => dUDP. dUDP + Thioredoxin disulfide + H2O <=> Thioredoxin + UDP (R02018, EC 1.17.4.1). Catalysed by ribonucleoside-diphosphate reductase alpha chain: TL13_0763; ribonucleoside-diphosphate reductase beta chain: nrdF (TL13_0762).
2) dUDP <=> dUTP. ATP + dUDP <=> ADP + dUTP (R02331, EC 2.7.4.6). Catalysed by nucleoside-diphosphate kinase: ndk (TL13_0977).
3) dUTP => dUMP. dUTP + H2O <=> dUMP + Diphosphate (R02100, EC 3.6.1.23). Catalysed by dUTP diphosphatase: dut (TL13_1837).
4) dUMP => dTMP. dUMP + 5,10-Methylenetetrahydrofolate <=> Dihydrofolate + dTMP (R02101, EC 2.1.1.45). Catalysed by thymidylate synthase: thyA (TL13_0982).
5) dTMP => dTDP. ATP + dTMP <=> ADP + dTDP (R02094, EC 2.7.4.9). Catalysed by dTMP kinase: tmk (TL13_1118).
6) dTDP <=> dTTP. ATP + dTDP <=> ADP + dTTP (R02093, EC 2.7.4.6). Catalysed by nucleoside-diphosphate kinase: ndk.

Pyrimidine ribonucleotide biosynthesis, UMP => UDP/UTP,CDP/CTP (module M00052, complete in this genome):
1) UMP <=> UDP. ATP + UMP <=> ADP + UDP (R00158, EC 2.7.4.22). Catalysed by uridylate kinase: pyrH (TL13_0670).
2) UDP <=> UTP. ATP + UDP <=> ADP + UTP (R00156, EC 2.7.4.6). Catalysed by nucleoside-diphosphate kinase: ndk.
3) UTP => CTP. ATP + UTP + Ammonia <=> ADP + Orthophosphate + CTP (R00571, EC 6.3.4.2). Catalysed by CTP synthase: pyrG (TL13_0371). Alternatively: ATP + UTP + L-Glutamine + H2O <=> ADP + Orthophosphate + CTP + L-Glutamate (R00573, EC 6.3.4.2). Catalysed by CTP synthase: pyrG.
4) CTP <=> CDP. ATP + CDP <=> ADP + CTP (R00570, EC 2.7.4.6). Catalysed by nucleoside-diphosphate kinase: ndk.

Deoxyribonucleotide biosynthesis, ADP/GDP/CDP/UDP => dATP/dGTP/dCTP/dUTP (module M00053, complete in this genome):
1) ADP => dADP. dADP + Thioredoxin disulfide + H2O <=> Thioredoxin + ADP (R02017, EC 1.17.4.1). Catalysed by ribonucleoside-diphosphate reductase alpha chain: TL13_0763; ribonucleoside-diphosphate reductase beta chain: nrdF.
2) dADP => dATP. ATP + dADP <=> ADP + dATP (R01137, EC 2.7.4.6). Catalysed by nucleoside-diphosphate kinase: ndk.
3) New starting compound: GDP => dGDP. dGDP + Thioredoxin disulfide + H2O <=> GDP + Thioredoxin (R02019, EC 1.17.4.1). Catalysed by ribonucleoside-diphosphate reductase alpha chain: TL13_0763; ribonucleoside-diphosphate reductase beta chain: nrdF.
4) dGDP => dGTP. ATP + dGDP <=> ADP + dGTP (R01857, EC 2.7.4.6). Catalysed by nucleoside-diphosphate kinase: ndk.
5) New starting compound: CDP => dCDP. dCDP + Thioredoxin disulfide + H2O <=> Thioredoxin + CDP (R02024, EC 1.17.4.1). Catalysed by ribonucleoside-diphosphate reductase alpha chain: TL13_0763; ribonucleoside-diphosphate reductase beta chain: nrdF.
6) dCDP <=> dCTP. ATP + dCDP <=> ADP + dCTP (R02326, EC 2.7.4.6). Catalysed by nucleoside-diphosphate kinase: ndk.
7) New starting compound: UDP => dUDP. Reaction R02018 (TL13_0763, nrdF), as in step 1 of module M00938.
8) dUDP <=> dUTP. Reaction R02331 (ndk), as in step 2 of module M00938.

De novo pyrimidine biosynthesis, glutamine (+ PRPP) => UMP (module M00051, partly present):
1) L-Glutamine => Carbamoyl phosphate. 2 ATP + L-Glutamine + HCO3- + H2O <=> 2 ADP + Orthophosphate + L-Glutamate + Carbamoyl phosphate (R00575, EC 6.3.5.5). Catalysed by carbamoyl-phosphate synthase large subunit: carB (TL13_1021); carbamoyl-phosphate synthase small subunit: carA (TL13_1022).
2) Carbamoyl phosphate => N-Carbamoyl-L-aspartate. Carbamoyl phosphate + L-Aspartate <=> Orthophosphate + N-Carbamoyl-L-aspartate (R01397, EC 2.1.3.2). Catalysed by aspartate carbamoyltransferase catalytic subunit: pyrB (TL13_1023).
3) N-Carbamoyl-L-aspartate <=> (S)-Dihydroorotate. (S)-Dihydroorotate + H2O <=> N-Carbamoyl-L-aspartate (R01993, EC 3.5.2.3). Catalysed by dihydroorotase: pyrC (TL13_0920).
4) (S)-Dihydroorotate <=> Orotate. (S)-Dihydroorotate + Fumarate <=> Orotate + Succinate (R01867, EC 1.3.98.1). Catalysed by dihydroorotate dehydrogenase (fumarate): pyrD (TL13_0279). Alternatively: (S)-Dihydroorotate + NAD+ <=> Orotate + H+ + NADH (R01869, EC 1.3.1.14). Catalysed by dihydroorotate dehydrogenase electron transfer subunit: pyrK (TL13_0913); dihydroorotate dehydrogenase (NAD+) catalytic subunit: pyrD (TL13_0914).
5) Orotate + 5-Phospho-alpha-D-ribose 1-diphosphate <=> Orotidine 5'-phosphate. Orotidine 5'-phosphate + Diphosphate <=> Orotate + 5-Phospho-alpha-D-ribose 1-diphosphate (R01870, EC 2.4.2.10). Catalysed by orotate phosphoribosyltransferase: pyrE (TL13_0917).
6) Orotidine 5'-phosphate => UMP. Orotidine 5'-phosphate <=> UMP + CO2 (R00965, EC 4.1.1.23). Catalysed by orotidine-5'-phosphate decarboxylase: pyrF (TL13_0915).

Further reactions:
3-Oxopropanoate => 3-Hydroxypropanoate. 3-Hydroxypropanoate + NADP+ <=> 3-Oxopropanoate + NADPH + H+ (R09289, EC 1.1.1.-). Catalysed by 3-hydroxy acid dehydrogenase / malonic semialdehyde reductase: TL13_0965.
Uracil => UMP. UMP + Diphosphate <=> Uracil + 5-Phospho-alpha-D-ribose 1-diphosphate (R00966, EC 2.4.2.9). Catalysed by uracil phosphoribosyltransferase: upp (TL13_1359); pyrimidine operon attenuation protein / uracil phosphoribosyltransferase: pyrR (TL13_1024).
UMP => Uridine. UMP + H2O <=> Uridine + Orthophosphate (R00963, EC 3.1.3.5, 3.1.3.-). Catalysed by 2',3'-cyclic-nucleotide 2'-phosphodiesterase / 3'-nucleotidase / 5'-nucleotidase: sntC (TL13_0921); 5'-nucleotidase / UDP-sugar diphosphatase: TL13_1916; pyrimidine 5'-nucleotidase: TL13_1059.
Uridine => UMP. ATP + Uridine <=> ADP + UMP (R00964, EC 2.7.1.48). Catalysed by uridine kinase: udk (TL13_1433).
Uridine => UMP. UTP + Uridine <=> UDP + UMP (R00967). Catalysed by uridine kinase: udk.
Uridine => UMP. GTP + Uridine <=> GDP + UMP (R00968, EC 2.7.1.48). Catalysed by uridine kinase: udk.
Uridine => UMP. ITP + Uridine <=> IDP + UMP (R00970). Catalysed by uridine kinase: udk.
Uridine <=> Uracil. Uridine + Orthophosphate <=> Uracil + alpha-D-Ribose 1-phosphate (R01876, EC 2.4.2.2). Catalysed by pyrimidine-nucleoside phosphorylase: deoA (TL13_0862).
Uridine => UMP. dGTP + Uridine <=> dGDP + UMP (R01880). Catalysed by uridine kinase: udk.
Uridine => UMP. dTTP + Uridine <=> dTDP + UMP (R02097). Catalysed by uridine kinase: udk.
Uridine => UMP. dCTP + Uridine <=> dCDP + UMP (R02327). Catalysed by uridine kinase: udk.
Uridine => UMP. dUTP + Uridine <=> dUDP + UMP (R02332). Catalysed by uridine kinase: udk.
dUMP => dUDP. ATP + dUMP <=> ADP + dUDP (R02098, EC 2.7.4.9). Catalysed by dTMP kinase: tmk.
dUMP => Deoxyuridine. dUMP + H2O <=> Deoxyuridine + Orthophosphate (R02102, EC 3.1.3.5, 3.1.3.-). Catalysed by 2',3'-cyclic-nucleotide 2'-phosphodiesterase / 3'-nucleotidase / 5'-nucleotidase: sntC; 5'-nucleotidase / UDP-sugar diphosphatase: TL13_1916; pyrimidine 5'-nucleotidase: TL13_1059.
Deoxyuridine => dUMP. ATP + Deoxyuridine <=> ADP + dUMP (R02099, EC 2.7.1.21). Catalysed by thymidine kinase: tdk (TL13_0973).
Deoxyuridine <=> Uracil. Deoxyuridine + Orthophosphate <=> Uracil + 2-Deoxy-D-ribose 1-phosphate (R02484, EC 2.4.2.2). Catalysed by pyrimidine-nucleoside phosphorylase: deoA.
dTMP => Thymidine. dTMP + H2O <=> Thymidine + Orthophosphate (R01569, EC 3.1.3.5, 3.1.3.-). Catalysed by 2',3'-cyclic-nucleotide 2'-phosphodiesterase / 3'-nucleotidase / 5'-nucleotidase: sntC; 5'-nucleotidase / UDP-sugar diphosphatase: TL13_1916; pyrimidine 5'-nucleotidase: TL13_1059.
Thymidine => dTMP. ATP + Thymidine <=> ADP + dTMP (R01567, EC 2.7.1.21). Catalysed by thymidine kinase: tdk.
Thymidine <=> Thymine + 2-Deoxy-D-ribose 1-phosphate. Thymidine + Orthophosphate <=> Thymine + 2-Deoxy-D-ribose 1-phosphate (R01570, EC 2.4.2.2). Catalysed by pyrimidine-nucleoside phosphorylase: deoA.
dTTP => dTMP. dTTP + H2O <=> dTMP + Diphosphate (R11323, EC 3.6.1.-). Catalysed by nucleoside triphosphate pyrophosphatase: maf (TL13_0922).
UTP => UMP. UTP + H2O <=> UMP + Diphosphate (R00662, EC 3.6.1.-). Catalysed by nucleoside triphosphate pyrophosphatase: maf.
UTP => dUTP. UTP + Formate <=> dUTP + CO2 + H2O (R11635, EC 1.1.98.6). Catalysed by ribonucleoside-triphosphate reductase (formate): nrdD (TL13_1918).
CTP => CMP. CTP + H2O <=> CMP + Diphosphate (R00515, EC 3.6.1.-). Catalysed by nucleoside triphosphate pyrophosphatase: maf.
Cytosine <=> Cytidine. Cytidine + Orthophosphate <=> Cytosine + alpha-D-Ribose 1-phosphate (R02296, EC 2.4.2.2). Catalysed by pyrimidine-nucleoside phosphorylase: deoA.
Cytidine => CMP. ATP + Cytidine <=> ADP + CMP (R00513, EC 2.7.1.48). Catalysed by uridine kinase: udk.
CMP => Cytidine. CMP + H2O <=> Cytidine + Orthophosphate (R00511, EC 3.1.3.5, 3.1.3.-). Catalysed by 2',3'-cyclic-nucleotide 2'-phosphodiesterase / 3'-nucleotidase / 5'-nucleotidase: sntC; 5'-nucleotidase / UDP-sugar diphosphatase: TL13_1916; pyrimidine 5'-nucleotidase: TL13_1059.
Cytidine => CMP. UTP + Cytidine <=> UDP + CMP (R00516). Catalysed by uridine kinase: udk.
CMP <=> CDP. ATP + CMP <=> ADP + CDP (R00512, EC 2.7.4.25). Catalysed by CMP/dCMP kinase: cmk (TL13_0719).
dCMP => dUMP. dCMP + H2O <=> dUMP + Ammonia (R01663, EC 3.5.4.12). Catalysed by dCMP deaminase: comEB (TL13_1424).
dCMP => Deoxycytidine. dCMP + H2O <=> Deoxycytidine + Orthophosphate (R01664, EC 3.1.3.5, 3.1.3.-). Catalysed by 2',3'-cyclic-nucleotide 2'-phosphodiesterase / 3'-nucleotidase / 5'-nucleotidase: sntC; 5'-nucleotidase / UDP-sugar diphosphatase: TL13_1916; pyrimidine 5'-nucleotidase: TL13_1059.
dCMP <=> dCDP. ATP + dCMP <=> ADP + dCDP (R01665, EC 2.7.4.25). Catalysed by CMP/dCMP kinase: cmk.
2'-Deoxy-5-hydroxymethylcytidine-5'-diphosphate => 2'-Deoxy-5-hydroxymethylcytidine-5'-triphosphate. 2'-Deoxy-5-hydroxymethylcytidine-5'-diphosphate + ATP <=> 2'-Deoxy-5-hydroxymethylcytidine-5'-triphosphate + ADP (R00139, EC 2.7.4.6). Catalysed by nucleoside-diphosphate kinase: ndk.
Deoxycytidine => Deoxyuridine. Deoxycytidine + H2O <=> Deoxyuridine + Ammonia (R02485, EC 3.5.4.5). Catalysed by cytidine deaminase: cdd (TL13_0864).
Cytidine => CMP. GTP + Cytidine <=> GDP + CMP (R00517, EC 2.7.1.48). Catalysed by uridine kinase: udk.
Cytidine => CMP. dATP + Cytidine <=> dADP + CMP (R01548). Catalysed by uridine kinase: udk.
Cytidine => Uridine. Cytidine + H2O <=> Uridine + Ammonia (R01878, EC 3.5.4.5). Catalysed by cytidine deaminase: cdd.
Cytidine => CMP. dGTP + Cytidine <=> dGDP + CMP (R02091). Catalysed by uridine kinase: udk.
Cytidine => CMP. dCTP + Cytidine <=> dCDP + CMP (R02371). Catalysed by uridine kinase: udk.
Cytidine => CMP. dUTP + Cytidine <=> dUDP + CMP (R02372). Catalysed by uridine kinase: udk.
CTP => dCTP. CTP + Formate <=> dCTP + CO2 + H2O (R11636, EC 1.1.98.6). Catalysed by ribonucleoside-triphosphate reductase (formate): nrdD.
2',3'-Cyclic UMP => 3'-UMP. 2',3'-Cyclic UMP + H2O <=> 3'-UMP (R03538, EC 3.1.4.16). Catalysed by 2',3'-cyclic-nucleotide 2'-phosphodiesterase / 3'-nucleotidase: TL13_1904; 2',3'-cyclic-nucleotide 2'-phosphodiesterase / 3'-nucleotidase / 5'-nucleotidase: sntC.
3'-UMP => Uridine. 3'-UMP + H2O <=> Uridine + Orthophosphate (R01877, EC 3.1.3.6). Catalysed by 2',3'-cyclic-nucleotide 2'-phosphodiesterase / 3'-nucleotidase: TL13_1904; 2',3'-cyclic-nucleotide 2'-phosphodiesterase / 3'-nucleotidase / 5'-nucleotidase: sntC.
2',3'-Cyclic CMP => 3'-CMP. 2',3'-Cyclic CMP + H2O <=> 3'-CMP (R03929, EC 3.1.4.16). Catalysed by 2',3'-cyclic-nucleotide 2'-phosphodiesterase / 3'-nucleotidase: TL13_1904; 2',3'-cyclic-nucleotide 2'-phosphodiesterase / 3'-nucleotidase / 5'-nucleotidase: sntC.
3'-CMP => Cytidine. 3'-CMP + H2O <=> Cytidine + Orthophosphate (R02370, EC 3.1.3.6). Catalysed by 2',3'-cyclic-nucleotide 2'-phosphodiesterase / 3'-nucleotidase: TL13_1904; 2',3'-cyclic-nucleotide 2'-phosphodiesterase / 3'-nucleotidase / 5'-nucleotidase: sntC.

Compounds on the reference map, across all species:
UDP; DNA; RNA; CMP; CTP; L-Glutamine; UTP; Urea; beta-Alanine; UMP; Uracil; CDP; 5-Phospho-alpha-D-ribose 1-diphosphate; Carbamoyl phosphate; Thymine; Thymidine; 3-Oxopropanoate; dCMP; Orotate; Uridine; (S)-Dihydroorotate; dTDP; dTMP; dUMP; Cytosine; Malonate; 5,6-Dihydrouracil; N-Carbamoyl-L-aspartate; dCTP; dTTP; dUTP; Cytidine; Deoxyuridine; 2-Deoxy-D-ribose 1-phosphate; dCDP; Barbiturate; Deoxycytidine; 3',5'-Cyclic CMP; 3-Hydroxypropanoate; Orotidine 5'-phosphate; Pseudouridine 5'-phosphate; (R)-3-Amino-2-methylpropanoate; dUDP; 3'-UMP; Carbamate; Pseudouridine; Methylmalonate; 2',3'-Cyclic CMP; 2',3'-Cyclic UMP; 5-Methylcytosine; 3-Ureidopropionate; 5-Hydroxymethyldeoxycytidylate; 5-Methylbarbiturate; 3'-CMP; P1,P4-Bis(5'-uridyl) tetraphosphate; 2'-Deoxy-5-hydroxymethylcytidine-5'-diphosphate; 2'-Deoxy-5-hydroxymethylcytidine-5'-triphosphate; 3-Oxo-3-ureidopropanoate; (Z)-3-Ureidoacrylate peracid; (Z)-3-Peroxyaminoacrylate; Aminoacrylate; Ureidoacrylate; 3-Oxo-3-ureidoisobutyrate; (R)-5,6-Dihydrothymine; (R)-3-Ureidoisobutyrate; 3',5'-Cyclic UMP

Modules complete in this genome:
Pyrimidine ribonucleotide biosynthesis, UMP => UDP/UTP,CDP/CTP (M00052)
Deoxyribonucleotide biosynthesis, ADP/GDP/CDP/UDP => dATP/dGTP/dCTP/dUTP (M00053)
Pyrimidine deoxyribonucleotide biosynthesis, UDP => dTTP (M00938)

Related pathways:
Pentose phosphate pathway; Arginine biosynthesis; Alanine, aspartate and glutamate metabolism; Valine, leucine and isoleucine degradation
